Pathway: Metabolic pathways - Paracoccus liaowanqingii (part 4 of 8)
KEGG pathway plia01100
Organism: Paracoccus liaowanqingii (Prokaryotes > Bacteria > Alphaproteobacteria > Paracoccus)
The steps and any description are KEGG's general ones. This genome's genes are matched to them by orthology.
Only part of this genome's gene assignments is listed here.

KDO2-lipid A biosynthesis, Raetz pathway, LpxL-LpxM type (module M00060, partly present)
(6) Lipid A disaccharide <=> 2,3,2'3'-Tetrakis(3-hydroxytetradecanoyl)-D-glucosaminyl-1,6-beta-D-glucosamine 1,4'-bisphosphate. ATP + Lipid A disaccharide <=> ADP + 2,3,2'3'-Tetrakis(3-hydroxytetradecanoyl)-D-glucosaminyl-1,6-beta-D-glucosamine 1,4'-bisphosphate (R04657, EC 2.7.1.130). Catalysed by tetraacyldisaccharide 4'-kinase: E4191_02650.
(7) 2,3,2'3'-Tetrakis(3-hydroxytetradecanoyl)-D-glucosaminyl-1,6-beta-D-glucosamine 1,4'-bisphosphate <=> 3-Deoxy-D-manno-octulosonyl-lipid IV(A). 2,3,2'3'-Tetrakis(3-hydroxytetradecanoyl)-D-glucosaminyl-1,6-beta-D-glucosamine 1,4'-bisphosphate + CMP-3-deoxy-D-manno-octulosonate <=> 3-Deoxy-D-manno-octulosonyl-lipid IV(A) + CMP (R04658, EC 2.4.99.12). Catalysed by 3-deoxy-D-manno-octulosonic-acid transferase: E4191_02655, E4191_12805.
(8) 3-Deoxy-D-manno-octulosonyl-lipid IV(A) <=> KDO2-lipid IVA. 3-Deoxy-D-manno-octulosonyl-lipid IV(A) + CMP-3-deoxy-D-manno-octulosonate <=> KDO2-lipid IVA + CMP (R05074, EC 2.4.99.13). Catalysed by 3-deoxy-D-manno-octulosonic-acid transferase: E4191_02655, E4191_12805.
(9) KDO2-lipid IVA <=> Lauroyl-KDO2-lipid IV(A). Dodecanoyl-[acyl-carrier protein] + KDO2-lipid IVA <=> Lauroyl-KDO2-lipid IV(A) + Acyl-carrier protein (R05146, EC 2.3.1.241). Catalysed by Kdo2-lipid IVA lauroyltransferase/acyltransferase: E4191_08585.
(10) Lauroyl-KDO2-lipid IV(A) <=> KDO2-lipid A. Reaction R05075.

Riboflavin biosynthesis, plants and bacteria, GTP => riboflavin/FMN/FAD (module M00125, partly present)
(1) GTP <=> 2,5-Diamino-6-(5-phospho-D-ribosylamino)pyrimidin-4(3H)-one. GTP + 4 H2O <=> Formate + 2,5-Diamino-6-(5-phospho-D-ribosylamino)pyrimidin-4(3H)-one + 2 Orthophosphate (R00425, EC 3.5.4.25). Catalysed by GTP cyclohydrolase II: ribA (E4191_00385), ribA (E4191_08855); 3,4-dihydroxy 2-butanone 4-phosphate synthase / GTP cyclohydrolase II: ribB (E4191_10225).
(2) 2,5-Diamino-6-(5-phospho-D-ribosylamino)pyrimidin-4(3H)-one <=> 5-Amino-6-(5'-phosphoribosylamino)uracil. 2,5-Diamino-6-(5-phospho-D-ribosylamino)pyrimidin-4(3H)-one + H2O <=> 5-Amino-6-(5'-phosphoribosylamino)uracil + Ammonia (R03459, EC 3.5.4.26). Catalysed by diaminohydroxyphosphoribosylaminopyrimidine deaminase / 5-amino-6-(5-phosphoribosylamino)uracil reductase: E4191_08875, ribD (E4191_10255).
(3) 5-Amino-6-(5'-phosphoribosylamino)uracil <=> 5-Amino-6-(5'-phospho-D-ribitylamino)uracil. 5-Amino-6-(5'-phospho-D-ribitylamino)uracil + NADP+ <=> 5-Amino-6-(5'-phosphoribosylamino)uracil + NADPH + H+ (R03458, EC 1.1.1.193). Catalysed by diaminohydroxyphosphoribosylaminopyrimidine deaminase / 5-amino-6-(5-phosphoribosylamino)uracil reductase: E4191_08875, ribD.
(4) 5-Amino-6-(5'-phospho-D-ribitylamino)uracil <=> 5-Amino-6-(1-D-ribitylamino)uracil. Reaction R07280.
(5) New starting compound: D-Ribulose 5-phosphate <=> L-3,4-Dihydroxybutan-2-one 4-phosphate. D-Ribulose 5-phosphate <=> L-3,4-Dihydroxybutan-2-one 4-phosphate + Formate (R07281, EC 4.1.99.12). Catalysed by 3,4-dihydroxy 2-butanone 4-phosphate synthase / GTP cyclohydrolase II: ribB.
(6) 5-Amino-6-(1-D-ribitylamino)uracil + L-3,4-Dihydroxybutan-2-one 4-phosphate <=> 6,7-Dimethyl-8-(D-ribityl)lumazine. 5-Amino-6-(1-D-ribitylamino)uracil + L-3,4-Dihydroxybutan-2-one 4-phosphate <=> 6,7-Dimethyl-8-(D-ribityl)lumazine + 2 H2O + Orthophosphate (R04457, EC 2.5.1.78). Catalysed by 6,7-dimethyl-8-ribityllumazine synthase: E4191_10025, E4191_10220.
(7) 6,7-Dimethyl-8-(D-ribityl)lumazine <=> Riboflavin. 2 6,7-Dimethyl-8-(D-ribityl)lumazine <=> Riboflavin + 5-Amino-6-(1-D-ribitylamino)uracil (R00066, EC 2.5.1.9). Catalysed by riboflavin synthase: E4191_10235.
(8) Riboflavin <=> FMN. ATP + Riboflavin <=> ADP + FMN (R00549, EC 2.7.1.26). Catalysed by riboflavin kinase / FMN adenylyltransferase: E4191_05385.
(9) FMN <=> FAD. ATP + FMN <=> Diphosphate + FAD (R00161, EC 2.7.7.2). Catalysed by riboflavin kinase / FMN adenylyltransferase: E4191_05385.

Deoxyribonucleotide biosynthesis, ADP/GDP/CDP/UDP => dATP/dGTP/dCTP/dUTP (module M00053, partly present)
(1) ADP <=> dADP. dADP + Thioredoxin disulfide + H2O <=> Thioredoxin + ADP (R02017, EC 1.17.4.1). Catalysed by ribonucleoside-diphosphate reductase alpha chain: E4191_07045, E4191_08260.
(2) dADP <=> dATP. ATP + dADP <=> ADP + dATP (R01137, EC 2.7.4.6). Catalysed by nucleoside-diphosphate kinase: E4191_13655.
(3) New starting compound: GDP <=> dGDP. dGDP + Thioredoxin disulfide + H2O <=> GDP + Thioredoxin (R02019, EC 1.17.4.1). Catalysed by ribonucleoside-diphosphate reductase alpha chain: E4191_07045, E4191_08260.
(4) dGDP <=> dGTP. ATP + dGDP <=> ADP + dGTP (R01857, EC 2.7.4.6). Catalysed by nucleoside-diphosphate kinase: E4191_13655.
(5) New starting compound: CDP <=> dCDP. dCDP + Thioredoxin disulfide + H2O <=> Thioredoxin + CDP (R02024, EC 1.17.4.1). Catalysed by ribonucleoside-diphosphate reductase alpha chain: E4191_07045, E4191_08260.
(6) dCDP <=> dCTP. ATP + dCDP <=> ADP + dCTP (R02326, EC 2.7.4.6). Catalysed by nucleoside-diphosphate kinase: E4191_13655.
(7) New starting compound: UDP <=> dUDP. dUDP + Thioredoxin disulfide + H2O <=> Thioredoxin + UDP (R02018, EC 1.17.4.1). Catalysed by ribonucleoside-diphosphate reductase alpha chain: E4191_07045, E4191_08260.
(8) dUDP <=> dUTP. ATP + dUDP <=> ADP + dUTP (R02331, EC 2.7.4.6). Catalysed by nucleoside-diphosphate kinase: E4191_13655.

Heme biosynthesis, plants and bacteria, glutamate => heme (module M00121, partly present)
(1) L-Glutamate <=> L-Glutamyl-tRNA(Glu). tRNA(Glu) + L-Glutamate + ATP <=> L-Glutamyl-tRNA(Glu) + Diphosphate + AMP (R05578, EC 6.1.1.17). Catalysed by glutamyl-tRNA synthetase: E4191_02400, E4191_13515.
(2) L-Glutamyl-tRNA(Glu) <=> (S)-4-Amino-5-oxopentanoate. Reaction R04109.
(3) (S)-4-Amino-5-oxopentanoate <=> 5-Aminolevulinate. Reaction R02272.
(4) 5-Aminolevulinate <=> Porphobilinogen. 2 5-Aminolevulinate <=> Porphobilinogen + 2 H2O (R00036, EC 4.2.1.24). Catalysed by porphobilinogen synthase: hemB (E4191_11590).
(5) Porphobilinogen <=> Hydroxymethylbilane. 4 Porphobilinogen + H2O <=> Hydroxymethylbilane + 4 Ammonia (R00084, EC 2.5.1.61). Catalysed by hydroxymethylbilane synthase: hemC (E4191_06890).
(6) Hydroxymethylbilane <=> Uroporphyrinogen III. Hydroxymethylbilane <=> Uroporphyrinogen III + H2O (R03165, EC 4.2.1.75). Catalysed by uroporphyrinogen-III synthase: E4191_02685.
(7) Uroporphyrinogen III <=> Coproporphyrinogen III. Uroporphyrinogen III <=> Coproporphyrinogen III + 4 CO2 (R03197, EC 4.1.1.37). Catalysed by uroporphyrinogen decarboxylase: E4191_06885.
(8) Coproporphyrinogen III <=> Protoporphyrinogen IX. Coproporphyrinogen III + Oxygen <=> Protoporphyrinogen IX + 2 CO2 + 2 H2O (R03220, EC 1.3.3.3). Catalysed by coproporphyrinogen III oxidase: hemF (E4191_06725). Alternatively: Coproporphyrinogen III + 2 S-Adenosyl-L-methionine <=> Protoporphyrinogen IX + 2 CO2 + 2 L-Methionine + 2 5'-Deoxyadenosine (R06895, EC 1.3.98.3). Catalysed by oxygen-independent coproporphyrinogen III oxidase: hemN (E4191_13595).
(9) Protoporphyrinogen IX <=> Protoporphyrin. Reaction R03222 or R09489 or R12605.
(10) Protoporphyrin <=> Heme. Protoporphyrin + Fe2+ <=> Heme + 2 H+ (R00310, EC 4.98.1.1). Catalysed by protoporphyrin/coproporphyrin ferrochelatase: E4191_02220.

Pimeloyl-ACP biosynthesis, BioC-BioH pathway, malonyl-ACP => pimeloyl-ACP (module M00572, partly present)
(1) Malonyl-[acyl-carrier protein] <=> Malonyl-[acp] methyl ester. Reaction R09543.
(2) Malonyl-[acp] methyl ester <=> 3-Ketoglutaryl-[acp] methyl ester. Malonyl-[acp] methyl ester + Malonyl-[acyl-carrier protein] <=> 3-Ketoglutaryl-[acp] methyl ester + CO2 + Acyl-carrier protein (R10115, EC 2.3.1.179, 2.3.1.41). Catalysed by 3-oxoacyl-[acyl-carrier-protein] synthase I: fabB; 3-oxoacyl-[acyl-carrier-protein] synthase II: fabF.
(3) 3-Ketoglutaryl-[acp] methyl ester <=> 3-Hydroxyglutaryl-[acp] methyl ester. 3-Ketoglutaryl-[acp] methyl ester + NADPH + H+ <=> 3-Hydroxyglutaryl-[acp] methyl ester + NADP+ (R10116, EC 1.1.1.100). Catalysed by 3-oxoacyl-[acyl-carrier protein] reductase: E4191_00775, fabG.
(4) 3-Hydroxyglutaryl-[acp] methyl ester <=> Enoylglutaryl-[acp] methyl ester. 3-Hydroxyglutaryl-[acp] methyl ester <=> Enoylglutaryl-[acp] methyl ester + H2O (R10117, EC 4.2.1.59). Catalysed by 3-hydroxyacyl-[acyl-carrier-protein] dehydratase: fabZ.
(5) Enoylglutaryl-[acp] methyl ester <=> Glutaryl-[acp] methyl ester. Enoylglutaryl-[acp] methyl ester + NADPH + H+ <=> Glutaryl-[acp] methyl ester + NADP+ (R10118, EC 1.3.1.10). Catalysed by enoyl-[acyl-carrier protein] reductase I: fabI, E4191_12130.
(6) Glutaryl-[acp] methyl ester <=> 3-Ketopimeloyl-[acp] methyl ester. Glutaryl-[acp] methyl ester + Malonyl-[acyl-carrier protein] <=> 3-Ketopimeloyl-[acp] methyl ester + CO2 + Acyl-carrier protein (R10119, EC 2.3.1.179, 2.3.1.41). Catalysed by 3-oxoacyl-[acyl-carrier-protein] synthase I: fabB; 3-oxoacyl-[acyl-carrier-protein] synthase II: fabF.
(7) 3-Ketopimeloyl-[acp] methyl ester <=> 3-Hydroxypimeloyl-[acp] methyl ester. 3-Ketopimeloyl-[acp] methyl ester + NADPH + H+ <=> 3-Hydroxypimeloyl-[acp] methyl ester + NADP+ (R10120, EC 1.1.1.100). Catalysed by 3-oxoacyl-[acyl-carrier protein] reductase: E4191_00775, fabG.
(8) 3-Hydroxypimeloyl-[acp] methyl ester <=> Enoylpimeloyl-[acp] methyl ester. 3-Hydroxypimeloyl-[acp] methyl ester <=> Enoylpimeloyl-[acp] methyl ester + H2O (R10121, EC 4.2.1.59). Catalysed by 3-hydroxyacyl-[acyl-carrier-protein] dehydratase: fabZ.
(9) Enoylpimeloyl-[acp] methyl ester <=> Pimeloyl-[acyl-carrier protein] methyl ester. Enoylpimeloyl-[acp] methyl ester + NADPH + H+ <=> Pimeloyl-[acyl-carrier protein] methyl ester + NADP+ (R10122, EC 1.3.1.10). Catalysed by enoyl-[acyl-carrier protein] reductase I: fabI, E4191_12130.
(10) Pimeloyl-[acyl-carrier protein] methyl ester <=> Pimeloyl-[acyl-carrier protein]. Reaction R09725.

Methionine biosynthesis, aspartate => homoserine => methionine (module M00017, partly present)
(1) L-Aspartate <=> 4-Phospho-L-aspartate. Reaction R00480 (E4191_09035, E4191_12815), as in step 1 of module M00016.
(2) 4-Phospho-L-aspartate <=> L-Aspartate 4-semialdehyde. Reaction R02291 (E4191_15250), as in step 2 of module M00016.
(3) L-Aspartate 4-semialdehyde <=> L-Homoserine. L-Homoserine + NAD+ <=> L-Aspartate 4-semialdehyde + NADH + H+ (R01773, EC 1.1.1.3). Catalysed by homoserine dehydrogenase: E4191_05230. Alternatively: L-Homoserine + NADP+ <=> L-Aspartate 4-semialdehyde + NADPH + H+ (R01775, EC 1.1.1.3). Catalysed by homoserine dehydrogenase: E4191_05230.
(4) L-Homoserine <=> O-Succinyl-L-homoserine. Succinyl-CoA + L-Homoserine <=> CoA + O-Succinyl-L-homoserine (R01777, EC 2.3.1.46). Catalysed by homoserine O-succinyltransferase/O-acetyltransferase: E4191_04890.
(5) O-Succinyl-L-homoserine <=> L-Cystathionine. Reaction R03260.
(6) From the product of step 3: L-Homoserine <=> O-Phospho-L-homoserine. Reaction R01771.
(7) O-Phospho-L-homoserine <=> L-Cystathionine. Reaction R13363.
(8) L-Cystathionine <=> L-Homocysteine. L-Cystathionine + H2O <=> L-Homocysteine + Ammonia + Pyruvate (R01286, EC 4.4.1.13). Catalysed by cysteine-S-conjugate beta-lyase: E4191_02115.
(9) L-Homocysteine <=> L-Methionine. 5-Methyltetrahydrofolate + L-Homocysteine <=> Tetrahydrofolate + L-Methionine (R00946, EC 2.1.1.13). Catalysed by 5-methyltetrahydrofolate--homocysteine methyltransferase: metH (E4191_04865), E4191_04870, bmt (E4191_13805).

De novo pyrimidine biosynthesis, glutamine (+ PRPP) => UMP (module M00051, partly present)
(1) L-Glutamine <=> Carbamoyl phosphate. 2 ATP + L-Glutamine + HCO3- + H2O <=> 2 ADP + Orthophosphate + L-Glutamate + Carbamoyl phosphate (R00575, EC 6.3.5.5). Catalysed by carbamoyl-phosphate synthase large subunit: carB (E4191_00855); carbamoyl-phosphate synthase small subunit: carA (E4191_12225).
(2) Carbamoyl phosphate <=> N-Carbamoyl-L-aspartate. Carbamoyl phosphate + L-Aspartate <=> Orthophosphate + N-Carbamoyl-L-aspartate (R01397, EC 2.1.3.2). Catalysed by aspartate carbamoyltransferase catalytic subunit: E4191_13940.
(3) N-Carbamoyl-L-aspartate <=> (S)-Dihydroorotate. (S)-Dihydroorotate + H2O <=> N-Carbamoyl-L-aspartate (R01993, EC 3.5.2.3). Catalysed by dihydroorotase: pyrC (E4191_11285), E4191_13945.
(4) (S)-Dihydroorotate <=> Orotate. (S)-Dihydroorotate + Quinone <=> Orotate + Hydroquinone (R01868, EC 1.3.5.2). Catalysed by dihydroorotate dehydrogenase: E4191_06595.
(5) Orotate + 5-Phospho-alpha-D-ribose 1-diphosphate <=> Orotidine 5'-phosphate. Orotidine 5'-phosphate + Diphosphate <=> Orotate + 5-Phospho-alpha-D-ribose 1-diphosphate (R01870, EC 2.4.2.10). Catalysed by orotate phosphoribosyltransferase: E4191_11290.
(6) Orotidine 5'-phosphate <=> UMP. Orotidine 5'-phosphate <=> UMP + CO2 (R00965, EC 4.1.1.23). Catalysed by orotidine-5'-phosphate decarboxylase: pyrF (E4191_01305).

Leucine degradation, leucine => acetoacetate + acetyl-CoA (module M00036, partly present)
(1) L-Leucine <=> 4-Methyl-2-oxopentanoate. L-Leucine + 2-Oxoglutarate <=> 4-Methyl-2-oxopentanoate + L-Glutamate (R01090, EC 2.6.1.42). Catalysed by branched-chain amino acid aminotransferase: E4191_06350, E4191_14275, E4191_15355.
(2) 4-Methyl-2-oxopentanoate + Enzyme N6-(lipoyl)lysine => [Dihydrolipoyllysine-residue (2-methylpropanoyl)transferase] S-(3-methylbutanoyl)dihydrolipoyllysine. Reaction R07601 then R07602.
(3) [Dihydrolipoyllysine-residue (2-methylpropanoyl)transferase] S-(3-methylbutanoyl)dihydrolipoyllysine <=> 3-Methylbutanoyl-CoA + Enzyme N6-(dihydrolipoyl)lysine. Reaction R04097.
(4) Enzyme N6-(dihydrolipoyl)lysine <=> Enzyme N6-(lipoyl)lysine. Reaction R07618 (lpdA, E4191_21750), as in step 6 of module M00009.
(5) From the product of step 3: 3-Methylbutanoyl-CoA <=> 3-Methylcrotonyl-CoA. 3-Methylbutanoyl-CoA + FAD <=> 3-Methylcrotonyl-CoA + FADH2 (R04095, EC 1.3.8.4). Catalysed by isovaleryl-CoA dehydrogenase: E4191_07125.
(6) 3-Methylcrotonyl-CoA <=> 3-Methylglutaconyl-CoA. ATP + 3-Methylcrotonyl-CoA + HCO3- <=> ADP + Orthophosphate + 3-Methylglutaconyl-CoA (R04138, EC 6.4.1.4). Catalysed by 3-methylcrotonyl-CoA carboxylase alpha subunit: E4191_07140; 3-methylcrotonyl-CoA carboxylase beta subunit: E4191_07135.
(7) 3-Methylglutaconyl-CoA <=> (S)-3-Hydroxy-3-methylglutaryl-CoA. (S)-3-Hydroxy-3-methylglutaryl-CoA <=> 3-Methylglutaconyl-CoA + H2O (R02085, EC 4.2.1.18). Catalysed by methylglutaconyl-CoA hydratase: E4191_07150.
(8) (S)-3-Hydroxy-3-methylglutaryl-CoA <=> Acetoacetate. (S)-3-Hydroxy-3-methylglutaryl-CoA <=> Acetyl-CoA + Acetoacetate (R01360, EC 4.1.3.4). Catalysed by hydroxymethylglutaryl-CoA lyase: E4191_05830, E4191_07145, E4191_15400.

Pyrimidine deoxyribonucleotide biosynthesis, UDP => dTTP (module M00938, partly present)
(1) UDP <=> dUDP. Reaction R02018 (E4191_07045, E4191_08260), as in step 7 of module M00053.
(2) dUDP <=> dUTP. Reaction R02331 (E4191_13655), as in step 8 of module M00053.
(3) dUTP <=> dUMP. dUTP + H2O <=> dUMP + Diphosphate (R02100, EC 3.6.1.23). Catalysed by dUTP diphosphatase: E4191_12100.
(4) dUMP <=> dTMP. 5,10-Methylenetetrahydrofolate + dUMP + NADPH + H+ <=> Tetrahydrofolate + dTMP + NADP+ (R06613, EC 2.1.1.148). Catalysed by thymidylate synthase (FAD): E4191_04380.
(5) dTMP <=> dTDP. ATP + dTMP <=> ADP + dTDP (R02094, EC 2.7.4.9). Catalysed by dTMP kinase: tmk (E4191_04585).
(6) dTDP <=> dTTP. ATP + dTDP <=> ADP + dTTP (R02093, EC 2.7.4.6). Catalysed by nucleoside-diphosphate kinase: E4191_13655.

Pyridoxal phosphate biosynthesis, erythrose-4P => pyridoxal-P (module M00124, partly present)
(1) D-Erythrose 4-phosphate <=> 4-Phospho-D-erythronate. Reaction R01825.
(2) 4-Phospho-D-erythronate <=> 2-Oxo-3-hydroxy-4-phosphobutanoate. Reaction R04210.
(3) 2-Oxo-3-hydroxy-4-phosphobutanoate <=> O-Phospho-4-hydroxy-L-threonine. O-Phospho-4-hydroxy-L-threonine + 2-Oxoglutarate <=> 2-Oxo-3-hydroxy-4-phosphobutanoate + L-Glutamate (R05085, EC 2.6.1.52). Catalysed by phosphoserine aminotransferase: E4191_14520.
(4) O-Phospho-4-hydroxy-L-threonine <=> 2-Amino-3-oxo-4-phosphonooxybutyrate. O-Phospho-4-hydroxy-L-threonine + NAD+ <=> 2-Amino-3-oxo-4-phosphonooxybutyrate + NADH + H+ (R05681, EC 1.1.1.262). Catalysed by 4-hydroxythreonine-4-phosphate dehydrogenase: pdxA (E4191_13760), E4191_23435.
(5) 2-Amino-3-oxo-4-phosphonooxybutyrate <=> 3-Amino-2-oxopropyl phosphate. 2-Amino-3-oxo-4-phosphonooxybutyrate <=> 3-Amino-2-oxopropyl phosphate + CO2 (R07406, EC 1.1.1.262). Catalysed by 4-hydroxythreonine-4-phosphate dehydrogenase: pdxA, E4191_23435.
(6) 3-Amino-2-oxopropyl phosphate <=> Pyridoxine phosphate. 3-Amino-2-oxopropyl phosphate + 1-Deoxy-D-xylulose 5-phosphate <=> Pyridoxine phosphate + Orthophosphate + 2 H2O (R05838, EC 2.6.99.2). Catalysed by pyridoxine 5-phosphate synthase: E4191_01910.
(7) Pyridoxine phosphate <=> Pyridoxal phosphate. Pyridoxine phosphate + Oxygen <=> Hydrogen peroxide + Pyridoxal phosphate (R00278, EC 1.4.3.5). Catalysed by pyridoxamine 5'-phosphate oxidase: pdxH (E4191_06970), E4191_18555.

Betaine degradation, bacteria, betaine => pyruvate (module M00975, partly present)
(1) Betaine <=> N,N-Dimethylglycine. Reaction R13016.
(2) N,N-Dimethylglycine <=> Sarcosine. N,N-Dimethylglycine + Tetrahydrofolate + Electron-transferring flavoprotein <=> Sarcosine + 5,10-Methylenetetrahydrofolate + Reduced electron-transferring flavoprotein (R01565, EC 1.5.8.4). Catalysed by dimethylglycine dehydrogenase: E4191_12060.
(3) Sarcosine <=> Glycine. Sarcosine + H2O + Oxygen <=> Glycine + Formaldehyde + Hydrogen peroxide (R00610, EC 1.5.3.1). Catalysed by sarcosine oxidase, subunit alpha: E4191_02500; sarcosine oxidase, subunit beta: E4191_02485; sarcosine oxidase, subunit delta: E4191_02495; sarcosine oxidase, subunit gamma: E4191_02505. Alternatively: Sarcosine + Tetrahydrofolate + Oxygen <=> Glycine + 5,10-Methylenetetrahydrofolate + Hydrogen peroxide (R12967, EC 1.5.3.24). Catalysed by sarcosine oxidase, subunit alpha: E4191_02500; sarcosine oxidase, subunit beta: E4191_02485; sarcosine oxidase, subunit delta: E4191_02495; sarcosine oxidase, subunit gamma: E4191_02505.
(4) Glycine <=> L-Serine. Reaction R00945 (E4191_07155), as in step 1 of module M00140.
(5) L-Serine <=> Pyruvate. L-Serine <=> Pyruvate + Ammonia (R00220, EC 4.3.1.17, 4.3.1.19). Catalysed by L-serine dehydratase: E4191_12615; threonine dehydratase: ilvA (E4191_02280), eutB (E4191_06410).

NAD biosynthesis, tryptophan => quinolinate => NAD (module M00912, partly present)
(1) L-Tryptophan <=> L-Formylkynurenine. L-Tryptophan + Oxygen <=> L-Formylkynurenine (R00678, EC 1.13.11.11). Catalysed by tryptophan 2,3-dioxygenase: E4191_14220.
(2) L-Formylkynurenine <=> L-Kynurenine. L-Formylkynurenine + H2O <=> Formate + L-Kynurenine (R01959, EC 3.5.1.9). Catalysed by arylformamidase: E4191_01255, E4191_05910, E4191_17205, E4191_17265.
(3) L-Kynurenine <=> 3-Hydroxy-L-kynurenine. Reaction R01960.
(4) 3-Hydroxy-L-kynurenine <=> 3-Hydroxyanthranilate. 3-Hydroxy-L-kynurenine + H2O <=> 3-Hydroxyanthranilate + L-Alanine (R02668, EC 3.7.1.3). Catalysed by kynureninase: kynU (E4191_01260).
(5) 3-Hydroxyanthranilate <=> 2-Amino-3-carboxymuconate semialdehyde. Reaction R02665.
(6) 2-Amino-3-carboxymuconate semialdehyde <=> Quinolinate. Quinolinate + H2O <=> 2-Amino-3-carboxymuconate semialdehyde (R04293). Non-enzymatic.
(7) Quinolinate <=> Nicotinate D-ribonucleotide. Reaction R03348.
(8) Nicotinate D-ribonucleotide <=> Deamino-NAD+. ATP + Nicotinate D-ribonucleotide <=> Diphosphate + Deamino-NAD+ (R03005, EC 2.7.7.18). Catalysed by nicotinate-nucleotide adenylyltransferase: E4191_06610.
(9) Deamino-NAD+ <=> NAD+. ATP + Deamino-NAD+ + Ammonia <=> AMP + Diphosphate + NAD+ (R00189, EC 6.3.1.5). Catalysed by NAD+ synthase: E4191_01790.

Guanine ribonucleotide biosynthesis, IMP => GDP,GTP (module M00050, partly present)
(1) IMP <=> Xanthosine 5'-phosphate. Reaction R01130.
(2) Xanthosine 5'-phosphate <=> GMP. ATP + Xanthosine 5'-phosphate + Ammonia <=> AMP + Diphosphate + GMP (R01230, EC 6.3.5.2). Catalysed by GMP synthase (glutamine-hydrolysing): E4191_03875, guaA (E4191_05080), E4191_10425. Alternatively: ATP + Xanthosine 5'-phosphate + L-Glutamine + H2O <=> AMP + Diphosphate + GMP + L-Glutamate (R01231, EC 6.3.5.2). Catalysed by GMP synthase (glutamine-hydrolysing): E4191_03875, guaA, E4191_10425.
(3) GMP <=> GDP. ATP + GMP <=> ADP + GDP (R00332, EC 2.7.4.8). Catalysed by guanylate kinase: E4191_08945.
(4) GDP <=> GTP. ATP + GDP <=> ADP + GTP (R00330, EC 2.7.4.6). Catalysed by nucleoside-diphosphate kinase: E4191_13655.

Tyrosine degradation, tyrosine => homogentisate (module M00044, partly present)
(1) L-Tyrosine <=> 3-(4-Hydroxyphenyl)pyruvate. L-Tyrosine + 2-Oxoglutarate <=> 3-(4-Hydroxyphenyl)pyruvate + L-Glutamate (R00734, EC 2.6.1.1, 2.6.1.9). Catalysed by aspartate aminotransferase: E4191_04355; aspartate aminotransferase: E4191_01710; histidinol-phosphate aminotransferase: E4191_13925.
(2) 3-(4-Hydroxyphenyl)pyruvate <=> Homogentisate. 3-(4-Hydroxyphenyl)pyruvate + Oxygen <=> Homogentisate + CO2 (R02521, EC 1.13.11.27). Catalysed by 4-hydroxyphenylpyruvate dioxygenase: hppD (E4191_17740).
(3) Homogentisate <=> 4-Maleylacetoacetate. Homogentisate + Oxygen <=> 4-Maleylacetoacetate (R02519, EC 1.13.11.5). Catalysed by homogentisate 1,2-dioxygenase: E4191_15640.
(4) 4-Maleylacetoacetate <=> 4-Fumarylacetoacetate. Reaction R03181.
(5) 4-Fumarylacetoacetate <=> Acetoacetate + Fumarate. Acetoacetate + Fumarate <=> 4-Fumarylacetoacetate + H2O (R01364, EC 3.7.1.2). Catalysed by fumarylacetoacetase: fahA (E4191_15645).

Fatty acid biosynthesis, initiation (module M00082, partly present)
(1) Acetyl-CoA <=> Malonyl-CoA. ATP + Acetyl-CoA + HCO3- <=> ADP + Orthophosphate + Malonyl-CoA (R00742, EC 6.4.1.2). Catalysed by acetyl-CoA carboxylase, biotin carboxylase subunit: accC (E4191_04780); acetyl-CoA carboxylase carboxyl transferase subunit alpha: E4191_02110; acetyl-CoA carboxylase biotin carboxyl carrier protein: accB (E4191_04785); acetyl-CoA/propionyl-CoA/long-chain acyl-CoA carboxylase, biotin carboxylase, biotin carboxyl carrier protein: E4191_21695.
(2) Malonyl-CoA <=> Malonyl-[acyl-carrier protein]. Malonyl-CoA + Acyl-carrier protein <=> CoA + Malonyl-[acyl-carrier protein] (R01626, EC 2.3.1.39). Catalysed by [acyl-carrier-protein] S-malonyltransferase: fabD (E4191_13650).
(3) From the substrate of step 1: Acetyl-CoA <=> Acetyl-[acyl-carrier protein]. Reaction R01624.
(4) Acetyl-[acyl-carrier protein] + Malonyl-[acyl-carrier protein] <=> Acetoacetyl-[acp]. Reaction R04355 (fabB, fabF), as in step 1 of module M00083.
  Alternative to steps 3-4: Acetyl-CoA + Malonyl-[acyl-carrier protein] <=> Acetoacetyl-[acp]. Acetyl-CoA + Malonyl-[acyl-carrier protein] <=> Acetoacetyl-[acp] + CoA + CO2 (R10707, EC 2.3.1.180). Catalysed by 3-oxoacyl-[acyl-carrier-protein] synthase III: E4191_13390.

Phenylalanine biosynthesis, chorismate => phenylpyruvate => phenylalanine (module M00024, partly present)
(1) Chorismate <=> Prephenate (R01715, EC 5.4.99.5). Catalysed by chorismate mutase: E4191_03325.
(2) Prephenate <=> Phenylpyruvate. Prephenate <=> Phenylpyruvate + H2O + CO2 (R01373, EC 4.2.1.51). Catalysed by prephenate dehydratase: E4191_09230.
(3) Phenylpyruvate <=> L-Phenylalanine. L-Phenylalanine + 2-Oxoglutarate <=> Phenylpyruvate + L-Glutamate (R00694, EC 2.6.1.1, 2.6.1.9). Catalysed by aspartate aminotransferase: E4191_04355; aspartate aminotransferase: E4191_01710; histidinol-phosphate aminotransferase: E4191_13925.

GABA (gamma-Aminobutyrate) shunt (module M00027, partly present)
(1) L-Glutamate <=> 4-Aminobutanoate. Reaction R00261.
(2) 4-Aminobutanoate <=> Succinate semialdehyde. 4-Aminobutanoate + Pyruvate <=> Succinate semialdehyde + L-Alanine (R10178, EC 2.6.1.96). Catalysed by 4-aminobutyrate---pyruvate transaminase: E4191_13530, E4191_16990.
(3) Succinate semialdehyde <=> Succinate. Succinate semialdehyde + NAD+ + H2O <=> Succinate + NADH + H+ (R00713, EC 1.2.1.16). Catalysed by succinate-semialdehyde dehydrogenase / glutarate-semialdehyde dehydrogenase: E4191_01685, E4191_05905. Alternatively: Succinate semialdehyde + NADP+ + H2O <=> Succinate + NADPH + H+ (R00714, EC 1.2.1.16, 1.2.1.79). Catalysed by succinate-semialdehyde dehydrogenase / glutarate-semialdehyde dehydrogenase: E4191_01685, E4191_05905.

CMP-KDO biosynthesis, ribulose-5P => CMP-KDO (module M00063, partly present)
(1) D-Ribulose 5-phosphate <=> D-Arabinose 5-phosphate. D-Arabinose 5-phosphate <=> D-Ribulose 5-phosphate (R01530, EC 5.3.1.13). Catalysed by arabinose-5-phosphate isomerase: E4191_10400, E4191_14310.
(2) D-Arabinose 5-phosphate <=> 3-Deoxy-D-manno-octulosonate 8-phosphate. 3-Deoxy-D-manno-octulosonate 8-phosphate + Orthophosphate <=> Phosphoenolpyruvate + D-Arabinose 5-phosphate + H2O (R03254, EC 2.5.1.55). Catalysed by 2-dehydro-3-deoxyphosphooctonate aldolase (KDO 8-P synthase): E4191_04250, E4191_10380.
(3) 3-Deoxy-D-manno-octulosonate 8-phosphate <=> 3-Deoxy-D-manno-octulosonate. Reaction R03350.
(4) 3-Deoxy-D-manno-octulosonate <=> CMP-3-deoxy-D-manno-octulosonate. CTP + 3-Deoxy-D-manno-octulosonate <=> Diphosphate + CMP-3-deoxy-D-manno-octulosonate (R03351, EC 2.7.7.38). Catalysed by 3-deoxy-manno-octulosonate cytidylyltransferase (CMP-KDO synthetase): E4191_14735.

Pantothenate biosynthesis, valine/L-aspartate => pantothenate (module M00119, partly present)
(1) L-Valine <=> 3-Methyl-2-oxobutanoic acid. Reaction R01214 (E4191_06350, E4191_14275, E4191_15355), as in step 5 of module M00019.
(2) 3-Methyl-2-oxobutanoic acid <=> 2-Dehydropantoate. 5,10-Methylenetetrahydrofolate + 3-Methyl-2-oxobutanoic acid + H2O <=> Tetrahydrofolate + 2-Dehydropantoate (R01226, EC 2.1.2.11). Catalysed by 3-methyl-2-oxobutanoate hydroxymethyltransferase: panB (E4191_12070).
(3) 2-Dehydropantoate <=> (R)-Pantoate. Reaction R02472.
(4) New starting compound: L-Aspartate <=> beta-Alanine. Reaction R00489.
(5) (R)-Pantoate + beta-Alanine <=> Pantothenate. ATP + (R)-Pantoate + beta-Alanine <=> AMP + Diphosphate + Pantothenate (R02473, EC 6.3.2.1). Catalysed by pantoate--beta-alanine ligase: E4191_12065.

Isoleucine biosynthesis, pyruvate => 2-oxobutanoate (module M00535, partly present)
(1) Pyruvate <=> (R)-2-Methylmalate. Reaction R07399.
(2) (R)-2-Methylmalate <=> 2-Methylmaleate. (R)-2-Methylmalate <=> 2-Methylmaleate + H2O (R03896, EC 4.2.1.35). Catalysed by 3-isopropylmalate/(R)-2-methylmalate dehydratase large subunit: leuC; 3-isopropylmalate/(R)-2-methylmalate dehydratase small subunit: leuD.
(3) 2-Methylmaleate <=> D-erythro-3-Methylmalate. 2-Methylmaleate + H2O <=> D-erythro-3-Methylmalate (R03898, EC 4.2.1.35). Catalysed by 3-isopropylmalate/(R)-2-methylmalate dehydratase large subunit: leuC; 3-isopropylmalate/(R)-2-methylmalate dehydratase small subunit: leuD.
(4) D-erythro-3-Methylmalate <=> 2-Oxobutanoate. 2-Oxobutanoate + CO2 + NADH + H+ <=> D-erythro-3-Methylmalate + NAD+ (R00994, EC 1.1.1.85). Catalysed by 3-isopropylmalate dehydrogenase: leuB, E4191_23150.

dTDP-L-Rha biosynthesis, Glc-1P => dTDP-L-Rha (module M00793, partly present)
(1) D-Glucose 1-phosphate <=> dTDP-glucose. Reaction R02328.
(2) dTDP-glucose <=> dTDP-4-oxo-6-deoxy-D-glucose. dTDP-glucose <=> dTDP-4-oxo-6-deoxy-D-glucose + H2O (R06513, EC 4.2.1.46). Catalysed by dTDP-glucose 4,6-dehydratase: rfbB (E4191_14785).
(3) dTDP-4-oxo-6-deoxy-D-glucose <=> dTDP-4-dehydro-beta-L-rhamnose (R06514, EC 5.1.3.13). Catalysed by dTDP-4-dehydrorhamnose 3,5-epimerase: rfbC (E4191_14790).
(4) dTDP-4-dehydro-beta-L-rhamnose <=> dTDP-L-rhamnose. dTDP-L-rhamnose + NADP+ <=> dTDP-4-dehydro-beta-L-rhamnose + NADPH + H+ (R02777, EC 1.1.1.133). Catalysed by dTDP-4-dehydrorhamnose reductase: rfbD (E4191_14780).

Ectoine degradation, ectoine => aspartate (module M00919, partly present)
(1) Ectoine <=> N(alpha)-Acetyl-L-2,4-diaminobutyrate. Ectoine + H2O <=> N(alpha)-Acetyl-L-2,4-diaminobutyrate (R09800, EC 3.5.4.44). Catalysed by ectoine hydrolase: doeA (E4191_06420).
(2) N(alpha)-Acetyl-L-2,4-diaminobutyrate <=> L-2,4-Diaminobutanoate. N(alpha)-Acetyl-L-2,4-diaminobutyrate + H2O <=> L-2,4-Diaminobutanoate + Acetate (R09801, EC 3.5.1.125). Catalysed by N2-acetyl-L-2,4-diaminobutanoate deacetylase: doeB (E4191_06425).
(3) L-2,4-Diaminobutanoate <=> L-Aspartate 4-semialdehyde. Reaction R06977 (ectB, E4191_06370), as in step 3 of module M00033.
(4) L-Aspartate 4-semialdehyde <=> L-Aspartate. Reaction R09805.

Thiamine salvage pathway, HMP/HET => TMP (module M00899, partly present)
(1) 5-(2-Hydroxyethyl)-4-methylthiazole <=> 4-Methyl-5-(2-phosphooxyethyl)thiazole. Reaction R04448.
(2) New starting compound: 4-Amino-5-hydroxymethyl-2-methylpyrimidine <=> 4-Amino-2-methyl-5-(phosphooxymethyl)pyrimidine. ATP + 4-Amino-5-hydroxymethyl-2-methylpyrimidine <=> ADP + 4-Amino-2-methyl-5-(phosphooxymethyl)pyrimidine (R03471, EC 2.7.1.49). Catalysed by hydroxymethylpyrimidine/phosphomethylpyrimidine kinase: thiD (E4191_04515).
(3) 4-Amino-2-methyl-5-(phosphooxymethyl)pyrimidine <=> 4-Amino-5-hydroxymethyl-2-methylpyrimidine diphosphate. ATP + 4-Amino-2-methyl-5-(phosphooxymethyl)pyrimidine <=> ADP + 4-Amino-5-hydroxymethyl-2-methylpyrimidine diphosphate (R04509, EC 2.7.4.7). Catalysed by hydroxymethylpyrimidine/phosphomethylpyrimidine kinase: thiD.
(4) 4-Amino-5-hydroxymethyl-2-methylpyrimidine diphosphate + 4-Methyl-5-(2-phosphooxyethyl)thiazole <=> Thiamin monophosphate. 4-Amino-5-hydroxymethyl-2-methylpyrimidine diphosphate + 4-Methyl-5-(2-phosphooxyethyl)thiazole <=> Diphosphate + Thiamin monophosphate (R03223, EC 2.5.1.3). Catalysed by thiamine-phosphate pyrophosphorylase: E4191_04135, E4191_04495.

Galactofuranan biosynthesis, decaprenyl phosphate + UDP-GlcNAc (+ dTDP-Rha/UDP-Galf) => GL-5 (module M00888, partly present)
(1) Decaprenol phosphate + UDP-N-acetyl-D-glucosamine <=> GlcNAc-pyrophosphoryldecaprenol. Reaction R12075.
(2) GlcNAc-pyrophosphoryldecaprenol + dTDP-L-rhamnose <=> Rhamnosyl-N-acetyl-glucosaminyl-decaprenyl diphosphate. dTDP-L-rhamnose + GlcNAc-pyrophosphoryldecaprenol <=> dTDP + Rhamnosyl-N-acetyl-glucosaminyl-decaprenyl diphosphate (R12077, EC 2.4.1.289). Catalysed by N-acetylglucosaminyl-diphospho-decaprenol L-rhamnosyltransferase: E4191_12850.
